blankName (saracardoso/Metabolic_Models): Biopterin metabolism
Organism: Homo sapiens
27 reactions and 12 genes.

1. MAR04160, EC 3.5.4.16
   GTP + H2O → 6-[(1S,2R)-1,2-dihydroxy-3-triphosphooxypropyl]-7,8-dihydropterin + formate + H+  (cytosol)
   Genes: GCH1
   Evidence: PMID 10727395

2. MAR04163, EC 4.2.3.12
   6-[(1S,2R)-1,2-dihydroxy-3-triphosphooxypropyl]-7,8-dihydropterin → 6-pyruvoyltetrahydropterin + triphosphate  (cytosol)
   Genes: PTS
   Evidence: PMID 7493990

3. MAR04165, EC 1.1.1.153
   6-pyruvoyltetrahydropterin + 2 H+ + 2 NADPH ⇌ 2 NADP+ + tetrahydrobiopterin  (cytosol)
   Genes: SPR

4. MAR04523, EC 1.5.1.34
   dihydrobiopterin + H+ + NADPH ⇌ NADP+ + tetrahydrobiopterin  (cytosol)
   Genes: QDPR
   Evidence: PMID 7317032

5. L-Tryptophan, Tetrahydrobiopterin:Oxygen Oxidoreductase (5-Hydroxylating), EC 1.14.16.4
   O2 + tetrahydrobiopterin + tryptophan → 5-hydroxy-L-tryptophan + dihydrobiopterin + H2O  (cytosol)
   Genes: TPH1 or TPH2

6. MAR08740
   5-methyl-THF + dihydrobiopterin → 5,10-methylene-THF + H+ + tetrahydrobiopterin  (cytosol) Closed in the default model.

7. MAR04166, EC 1.1.1.153, 1.1.1.220
   6-pyruvoyltetrahydropterin + H+ + NADPH → 6-lactoyl-5,6,7,8-tetrahydropterin + NADP+  (cytosol)
   Genes: SPR
   Evidence: PMID 1883349, 2511841 Closed in the default model.

8. MAR04167, EC 1.1.1.153
   6-lactoyl-5,6,7,8-tetrahydropterin + H+ + NADPH → NADP+ + tetrahydrobiopterin  (cytosol)
   Genes: SPR
   Evidence: PMID 1883349 Closed in the default model.

9. MAR04816, EC 3.1.3.1
   6-[(1S,2R)-1,2-dihydroxy-3-triphosphooxypropyl]-7,8-dihydropterin + 3 H2O → dihydroneopterin + 2 H+ + 3 Pi  (cytosol)
   Genes: ALPL or ALPP or ALPG or ALPI
   Evidence: PMID 1730777 Closed in the default model.

10. MAR04817, EC 3.5.4.16
   2,5-diamino-6-(5-triphosphoryl-3,4-trihydroxy-2-oxopentyl)-amino-4-oxopyrimidine ⇌ 6-[(1S,2R)-1,2-dihydroxy-3-triphosphooxypropyl]-7,8-dihydropterin + H2O  (cytosol)
   Genes: GCH1
   Evidence: PMID 10727395

11. MAR04833, EC 3.5.4.16
   2,5-diaminopyrimidine nucleoside triphosphate + formate + H+ ⇌ formamidopyrimidine nucleoside triphosphate + H2O  (cytosol)
   Genes: GCH1
   Evidence: PMID 10727395

12. MAR04162, EC 3.5.4.16
   GTP + H2O → 6-[(1S,2R)-1,2-dihydroxy-3-triphosphooxypropyl]-7,8-dihydropterin + formate + H+  (nucleus)
   Genes: GCH1
   Evidence: PMID 10727395

13. MAR04818, EC 3.5.4.16
   2,5-diamino-6-(5-triphosphoryl-3,4-trihydroxy-2-oxopentyl)-amino-4-oxopyrimidine ⇌ 6-[(1S,2R)-1,2-dihydroxy-3-triphosphooxypropyl]-7,8-dihydropterin + H2O  (nucleus)
   Genes: GCH1
   Evidence: PMID 10727395

14. MAR08738, EC 4.2.3.12
   6-[(1S,2R)-1,2-dihydroxy-3-triphosphooxypropyl]-7,8-dihydropterin → 6-pyruvoyltetrahydropterin + triphosphate  (nucleus)
   Genes: PTS

15. MAR08739, EC 1.1.1.153
   6-pyruvoyltetrahydropterin + 2 H+ + 2 NADPH → 2 NADP+ + tetrahydrobiopterin  (nucleus)
   Genes: SPR

16. MAR04834, EC 3.5.4.16
   2,5-diaminopyrimidine nucleoside triphosphate + formate + H+ ⇌ formamidopyrimidine nucleoside triphosphate + H2O  (nucleus)
   Genes: GCH1
   Evidence: PMID 10727395

17. MAR04169, EC 3.5.4.16
   GTP + H2O → formamidopyrimidine nucleoside triphosphate  (cytosol)
   Genes: GCH1
   Evidence: PMID 10727395

18. MAR04170, EC 3.5.4.16
   GTP + H2O → formamidopyrimidine nucleoside triphosphate  (nucleus)
   Genes: GCH1
   Evidence: PMID 10727395

19. MAR04539, EC 4.2.1.96
   4alpha-hydroxytetrahydrobiopterin → H2O + O2-4a-cyclic-tetrahydrobiopterin  (cytosol)
   Genes: PCBD2 or PCBD1
   Evidence: PMID 10727395, 8921004, 10727395, 10727395, 10727395 Closed in the default model.

20. MAR04541, EC 4.2.1.96
   O2-4a-cyclic-tetrahydrobiopterin → quinonoid dihydrobiopterin  (cytosol)
   Genes: PCBD2 or PCBD1 Closed in the default model.

21. MAR04543, EC 4.2.1.96
   4alpha-hydroxytetrahydrobiopterin ⇌ H2O + quinonoid dihydrobiopterin  (cytosol)
   Genes: PCBD2 or PCBD1
   Evidence: PMID 1988938, 1355046, 10727395

22. MAR04540, EC 4.2.1.96
   4alpha-hydroxytetrahydrobiopterin → H2O + O2-4a-cyclic-tetrahydrobiopterin  (nucleus)
   Genes: PCBD2 or PCBD1
   Evidence: PMID 10727395, 8921004, 10727395, 10727395, 10727395 Closed in the default model.

23. MAR04542, EC 4.2.1.96
   O2-4a-cyclic-tetrahydrobiopterin → quinonoid dihydrobiopterin  (nucleus)
   Genes: PCBD2 or PCBD1
   Evidence: PMID 8921004 Closed in the default model.

24. MAR04544, EC 4.2.1.96
   4alpha-hydroxytetrahydrobiopterin → H2O + quinonoid dihydrobiopterin  (nucleus)
   Genes: PCBD2 or PCBD1
   Evidence: PMID 1988938, 1355046, 10727395 Closed in the default model.

25. MAR04835, EC 3.5.4.16
   2,5-diamino-6-(5-triphosphoryl-3,4-trihydroxy-2-oxopentyl)-amino-4-oxopyrimidine ⇌ 2,5-diaminopyrimidine nucleoside triphosphate  (cytosol)
   Genes: GCH1
   Evidence: PMID 10727395

26. MAR04836, EC 3.5.4.16
   2,5-diamino-6-(5-triphosphoryl-3,4-trihydroxy-2-oxopentyl)-amino-4-oxopyrimidine ⇌ 2,5-diaminopyrimidine nucleoside triphosphate  (nucleus)
   Genes: GCH1
   Evidence: PMID 10727395

27. MAR08538, EC 4.2.1.96
   4alpha-hydroxytetrahydrobiopterin → dihydrobiopterin + H2O  (cytosol)
   Genes: PCBD2 or PCBD1 Closed in the default model.

Genes: GCH1, PTS, SPR, QDPR, PCBD2, PCBD1, ALPL, ALPP, ALPG, ALPI, TPH1, TPH2